One subsystem of AGORA2 Enterococcus faecalis MMH594, a genome-scale metabolic model of Enterococcus faecalis MMH594, version 2.01: 22 reactions and 17 genes.

1. Carbamoyl-Phosphate Synthase (Glutamine-Hydrolysing), EC 6.3.5.5
   2 ATP + L-glutamine + Water + Bicarbonate => 2 ADP + Carbamoyl phosphate + L-glutamate + 2 proton + hydrogenphosphate  (cytosol)
   Genes: 1158653.5.1655_1.peg or 1158653.5.1656_4.peg
   Rhea 18636; KEGG R00575; MetaNetX MNXR96485

2. aspartate carbamoyltransferase, EC 2.1.3.2
   L-aspartate + Carbamoyl phosphate => N-Carbamoyl-L-aspartate + proton + hydrogenphosphate  (cytosol)
   Genes: 1158653.5.1658_5.peg
   Rhea 20016; KEGG R01397; MetaNetX MNXR96080

3. Dihydroorotase, EC 3.5.2.3
   (S)-dihydroorotate + Water <=> N-Carbamoyl-L-aspartate + proton  (cytosol)
   Genes: 1158653.5.1657_6.peg
   Rhea 24299; KEGG R01993; MetaNetX MNXR97428

4. CTP Synthase (Glutamine), EC 6.3.4.2
   ATP + L-glutamine + Water + UTP => ADP + CTP + L-glutamate + 2 proton + hydrogenphosphate  (cytosol)
   Genes: 1158653.5.1110_19.peg
   Rhea 26429; KEGG R00573; MetaNetX MNXR96945

5. Fumarate dependent DHORD, EC 1.3.98.1
   (S)-dihydroorotate + Fumarate => Orotate + Succinate  (cytosol)
   Genes: 1158653.5.275_9.peg

6. Orotidine-5-phosphate pyrophosphate phosphoribosyltransferase, EC 2.4.2.10
   Orotate + 5-Phospho-alpha-D-ribose 1-diphosphate => Orotidine 5-phosphate + Diphosphate  (cytosol)
   Genes: 1158653.5.1651_13.peg
   MetaNetX MNXR69599

7. Orotidine-5-Phosphate Decarboxylase, EC 4.1.1.23
   proton + Orotidine 5-phosphate => Carbon dioxide + UMP  (cytosol)
   Genes: 1158653.5.1652_14.peg
   Rhea 11599; KEGG R00965; MetaNetX MNXR102190

8. Uridine Kinase (ATP:Uridine), EC 2.7.1.213, 2.7.1.48
   ATP + Uridine => ADP + proton + UMP  (cytosol)
   Genes: EFMMH594_RS15600 or WP_002355702.1
   KEGG R00964; MetaNetX MNXR105162

9. cytidine kinase (dCTP:Cytidine), EC 2.7.1.48
   Cytidine + dCTP => CMP + dCDP + proton  (cytosol)
   Genes: EFMMH594_RS15600
   MetaNetX MNXR73903

10. cytidine kinase (dUTP:Cytidine), EC 2.7.1.48
   Cytidine + dUTP => CMP + dUDP + proton  (cytosol)
   Genes: EFMMH594_RS15600
   MetaNetX MNXR73904

11. cytidine kinase (dATP:Cytidine), EC 2.7.1.48
   Cytidine + dATP => CMP + dADP + proton  (cytosol)
   Genes: EFMMH594_RS15600
   MetaNetX MNXR59265

12. cytidine kinase (dGTP:Cytidine), EC 2.7.1.48
   Cytidine + dGTP => CMP + dGDP + proton  (cytosol)
   Genes: EFMMH594_RS15600
   MetaNetX MNXR73843

13. cytidine kinase (dTTP:Cytidine), EC 2.7.1.48
   Cytidine + dTTP => CMP + dTDP + proton  (cytosol)
   Genes: EFMMH594_RS15600
   MetaNetX MNXR73844

14. uridine kinase (GTP:Uridine), EC 2.7.1.48
   GTP + Uridine => GDP + proton + UMP  (cytosol)
   Genes: EFMMH594_RS15600 or WP_002355702.1
   KEGG R00968; MetaNetX MNXR105163

15. uridine kinase (ITP:Uridine), EC 2.7.1.48
   ITP(3-) + Uridine => proton + IDP(3-) + UMP  (cytosol)
   Genes: EFMMH594_RS15600 or WP_002355702.1
   KEGG R00970; MetaNetX MNXR105164

16. uridine kinase (UTP:Uridine), EC 2.7.1.48
   Uridine + UTP => proton + UDP + UMP  (cytosol)
   Genes: EFMMH594_RS15600
   MetaNetX MNXR73712

17. uridine kinase (dCTP:Uridine), EC 2.7.1.48
   dCTP + Uridine => dCDP + proton + UMP  (cytosol)
   Genes: EFMMH594_RS15600
   MetaNetX MNXR73895

18. uridine kinase (dUTP:Uridine), EC 2.7.1.48
   dUTP + Uridine => dUDP + proton + UMP  (cytosol)
   Genes: EFMMH594_RS15600
   MetaNetX MNXR73896

19. uridine kinase (dATP:Uridine), EC 2.7.1.48
   dATP + Uridine => dADP + proton + UMP  (cytosol)
   Genes: EFMMH594_RS15600
   MetaNetX MNXR59266

20. uridine kinase (dGTP:Uridine), EC 2.7.1.48
   dGTP + Uridine => dGDP + proton + UMP  (cytosol)
   Genes: EFMMH594_RS15600
   MetaNetX MNXR73814

21. uridine kinase (dTTP:Uridine), EC 2.7.1.48
   dTTP + Uridine => dTDP + proton + UMP  (cytosol)
   Genes: EFMMH594_RS15600
   MetaNetX MNXR73845

22. yUMP synthetase, EC 4.2.1.70
   alpha-D-Ribose 5-phosphate + uracil <=> Water + Pseudouridine 5-phosphate  (cytosol)
   Genes: ((EFMMH594_RS15435 or EFMMH594_RS03220) and EFMMH594_RS12755) or ((WP_002357624.1 or EFMMH594_RS16610) and unknown gene and EFMMH594_RS12275 and unknown gene and EFMMH594_RS06725 and unknown gene)
   MetaNetX MNXR70083

Subsystem: Pyrimidine synthesis